# Biosynthesis of secondary metabolites - Sphingomonas donggukensis (part 2 of 2)
KEGG pathway sdon01110
Organism: Sphingomonas donggukensis (Prokaryotes > Bacteria > Alphaproteobacteria > Sphingomonas)
Projected from a reference pathway through KEGG orthologs, so not all of it need apply to this organism.

Further reactions:
* 3-Dehydroshikimate <=> 3,4-Dihydroxybenzoate. 3-Dehydroshikimate <=> 3,4-Dihydroxybenzoate + H2O (R01627, EC 4.2.1.118). Catalysed by 3-dehydroshikimate dehydratase: M9980_11080.
* L-Glutamate + L-Cysteine => gamma-L-Glutamyl-L-cysteine. ATP + L-Glutamate + L-Cysteine <=> ADP + Orthophosphate + gamma-L-Glutamyl-L-cysteine (R00894, EC 6.3.2.2). Catalysed by glutamate---cysteine ligase: M9980_08455.
* L-Histidine => Hercynine. L-Histidine + 3 S-Adenosyl-L-methionine + H+ <=> Hercynine + 3 S-Adenosyl-L-homocysteine (R01169, EC 2.1.1.44). Catalysed by L-histidine Nalpha-methyltransferase: egtD (M9980_10310).
* trans,trans-Farnesyl diphosphate <=> di-trans,poly-cis-Undecaprenyl diphosphate. trans,trans-Farnesyl diphosphate + 8 Isopentenyl diphosphate <=> di-trans,poly-cis-Undecaprenyl diphosphate + 8 Diphosphate (R06447, EC 2.5.1.31). Catalysed by undecaprenyl diphosphate synthase: uppS (M9980_05115).
* trans,trans-Farnesyl diphosphate <=> all-trans-Octaprenyl diphosphate. trans,trans-Farnesyl diphosphate + 5 Isopentenyl diphosphate <=> all-trans-Octaprenyl diphosphate + 5 Diphosphate (R09248, EC 2.5.1.90). Catalysed by octaprenyl-diphosphate synthase: M9980_10605.
* Acyl-carrier protein + Malonyl-CoA <=> Malonyl-[acyl-carrier protein]. Malonyl-CoA + Acyl-carrier protein <=> CoA + Malonyl-[acyl-carrier protein] (R01626, EC 2.3.1.39). Catalysed by [acyl-carrier-protein] S-malonyltransferase: fabD (M9980_04220).
* Acetyl-CoA <=> Malonyl-CoA. ATP + Acetyl-CoA + HCO3- <=> ADP + Orthophosphate + Malonyl-CoA (R00742, EC 6.4.1.2). Catalysed by acetyl-CoA carboxylase, biotin carboxylase subunit: accC (M9980_07390); acetyl-CoA carboxylase carboxyl transferase subunit alpha: M9980_03045; acetyl-CoA carboxylase carboxyl transferase subunit beta: accD (M9980_04650); acetyl-CoA carboxylase biotin carboxyl carrier protein: accB (M9980_07385).
* Acetaldehyde <=> Acetate. Acetaldehyde + NAD+ + H2O <=> Acetate + NADH + H+ (R00710, EC 1.2.1.3). Catalysed by aldehyde dehydrogenase (NAD+): M9980_13445.
* Acetate <=> Acetyl-CoA. ATP + Acetate + CoA <=> AMP + Diphosphate + Acetyl-CoA (R00235, EC 6.2.1.1). Catalysed by acetyl-CoA synthetase: acs (M9980_00050), acs (M9980_03765).
* Propanoyl-CoA + Acetyl-CoA <=> 2-Methylacetoacetyl-CoA. Propanoyl-CoA + Acetyl-CoA <=> CoA + 2-Methylacetoacetyl-CoA (R00927, EC 2.3.1.16). Catalysed by acetyl-CoA acyltransferase: M9980_09570, M9980_13350, M9980_14180.
* cis-beta-D-Glucosyl-2-hydroxycinnamate <=> cis-2-Hydroxycinnamate. cis-beta-D-Glucosyl-2-hydroxycinnamate + H2O <=> cis-2-Hydroxycinnamate + D-Glucose (R04998, EC 3.2.1.21). Catalysed by beta-glucosidase: bglX (M9980_13275); beta-glucosidase: M9980_13260.
* Acetaldehyde <=> Acetate. Acetaldehyde + NADP+ + H2O <=> Acetate + NADPH + H+ (R00711, EC 1.2.1.-). Catalysed by aldehyde dehydrogenase: M9980_03715.
* Malonyl-CoA <=> Dodecanoyl-[acyl-carrier protein]. Malonyl-CoA + Acetyl-CoA <=> Dodecanoyl-[acyl-carrier protein] (R11671). Catalysed by 3-oxoacyl-[acyl-carrier protein] reductase: M9980_00140, fabG (M9980_04230), M9980_06220, M9980_09010; enoyl-[acyl-carrier protein] reductase I: fabI (M9980_00880); [acyl-carrier-protein] S-malonyltransferase: fabD.
* L-Aspartate <=> Oxaloacetate. L-Aspartate + 2-Oxoglutarate <=> Oxaloacetate + L-Glutamate (R00355, EC 2.6.1.1). Catalysed by aspartate aminotransferase: M9980_11950.
* Oxaloacetate <=> Phosphoenolpyruvate. ATP + Oxaloacetate <=> ADP + Phosphoenolpyruvate + CO2 (R00341, EC 4.1.1.49). Catalysed by phosphoenolpyruvate carboxykinase (ATP): M9980_04495.
* Pyruvate <=> Phosphoenolpyruvate. ATP + Pyruvate <=> ADP + Phosphoenolpyruvate (R00200, EC 2.7.1.40). Catalysed by pyruvate kinase: pyk (M9980_13480).
* Pyruvate <=> Acetyl-CoA. Pyruvate + CoA + NAD+ <=> Acetyl-CoA + CO2 + NADH + H+ (R00209, EC 1.2.1.104). Catalysed by pyruvate dehydrogenase E1 component subunit alpha: pdhA (M9980_06380); pyruvate dehydrogenase E1 component subunit beta: M9980_06375; dihydrolipoyl dehydrogenase: lpdA; pyruvate dehydrogenase E2 component (dihydrolipoyllysine-residue acetyltransferase): M9980_02490.
* Pyruvate <=> Acetyl-CoA. 2 Reduced ferredoxin + Acetyl-CoA + CO2 + 2 H+ <=> 2 Oxidized ferredoxin + Pyruvate + CoA (R01196, EC 1.2.7.11). Catalysed by 2-oxoglutarate/2-oxoacid ferredoxin oxidoreductase subunit alpha: M9980_06570; 2-oxoglutarate/2-oxoacid ferredoxin oxidoreductase subunit beta: M9980_06565.
* Sinapyl alcohol <=> Syringyl lignin (R03919, EC 1.11.1.21). Catalysed by catalase-peroxidase: katG (M9980_11355).
* L-Tyrosine <=> 3-(4-Hydroxyphenyl)pyruvate. L-Tyrosine + 2-Oxoglutarate <=> 3-(4-Hydroxyphenyl)pyruvate + L-Glutamate (R00734, EC 2.6.1.1, 2.6.1.9). Catalysed by aspartate aminotransferase: M9980_11950; histidinol-phosphate aminotransferase: hisC.
* Coniferyl alcohol <=> Guaiacyl lignin (R02596, EC 1.11.1.21). Catalysed by catalase-peroxidase: katG.
* 4-Coumaryl alcohol <=> p-Hydroxyphenyl lignin (R04007, EC 1.11.1.21). Catalysed by catalase-peroxidase: katG.
* all-trans-Neurosporene <=> beta-Zeacarotene (R04801, EC 5.5.1.19). Catalysed by lycopene beta-cyclase: crtY.
* Dimethylallyl diphosphate <=> tRNA containing 6-isopentenyladenosine. Dimethylallyl diphosphate + tRNA adenine <=> Diphosphate + tRNA containing 6-isopentenyladenosine (R01122, EC 2.5.1.75). Catalysed by tRNA dimethylallyltransferase: miaA (M9980_03185).
* Dimethylallyl diphosphate <=> 1-Hydroxy-2-methyl-2-butenyl 4-diphosphate. Dimethylallyl diphosphate + 2 Oxidized ferredoxin + H2O <=> 1-Hydroxy-2-methyl-2-butenyl 4-diphosphate + 2 Reduced ferredoxin + 2 H+ (R08210, EC 1.17.7.4). Catalysed by 4-hydroxy-3-methylbut-2-en-1-yl diphosphate reductase: ispH.
* Menaquinone <=> Menaquinol. Menaquinone + H+ + NADH <=> Menaquinol + NAD+ (R02964, EC 1.6.5.2). Catalysed by NAD(P)H dehydrogenase (quinone): wrbA (M9980_02450).
* Phylloquinol <=> Phylloquinone. Phylloquinone + NADH + H+ <=> Phylloquinol + NAD+ (R03816, EC 1.6.5.2). Catalysed by NAD(P)H dehydrogenase (quinone): wrbA.
* L-Valine <=> 3-Methyl-2-oxobutanoic acid. L-Valine + H2O + NAD+ <=> 3-Methyl-2-oxobutanoic acid + Ammonia + NADH + H+ (R01434, EC 1.4.1.9). Catalysed by leucine dehydrogenase: M9980_03355.
* L-Isoleucine <=> (S)-3-Methyl-2-oxopentanoic acid. L-Isoleucine + NAD+ + H2O <=> (S)-3-Methyl-2-oxopentanoic acid + Ammonia + NADH + H+ (R02196, EC 1.4.1.9). Catalysed by leucine dehydrogenase: M9980_03355.
* 2-Oxoglutarate <=> Succinyl-CoA. 2 Reduced ferredoxin + Succinyl-CoA + CO2 + 2 H+ <=> 2 Oxidized ferredoxin + 2-Oxoglutarate + CoA (R01197, EC 1.2.7.11, 1.2.7.3). Catalysed by 2-oxoglutarate/2-oxoacid ferredoxin oxidoreductase subunit alpha: M9980_06570; 2-oxoglutarate/2-oxoacid ferredoxin oxidoreductase subunit beta: M9980_06565.
* 2-Oxoglutarate <=> Succinyl-CoA. 2-Oxoglutarate + CoA + NAD+ <=> Succinyl-CoA + CO2 + NADH + H+ (R08549, EC 1.2.1.105). Catalysed by 2-oxoglutarate dehydrogenase E1 component: M9980_00535; dihydrolipoyl dehydrogenase: lpdA; 2-oxoglutarate dehydrogenase E2 component (dihydrolipoamide succinyltransferase): odhB (M9980_00540).
* L-Glutamate <=> 2-Oxoglutarate. 2 L-Glutamate + NADP+ <=> L-Glutamine + 2-Oxoglutarate + NADPH + H+ (R00114, EC 1.4.1.13). Catalysed by glutamate synthase (NADPH) large chain: gltB (M9980_13920); glutamate synthase (NADPH) small chain: M9980_13915.
* L-Glutamate <=> L-Glutamyl 5-phosphate. ATP + L-Glutamate <=> ADP + L-Glutamyl 5-phosphate (R00239, EC 2.7.2.11). Catalysed by glutamate 5-kinase: proB (M9980_06710).
* L-Glutamate <=> N-Acetyl-L-glutamate. Acetyl-CoA + L-Glutamate <=> CoA + N-Acetyl-L-glutamate (R00259, EC 2.3.1.1). Catalysed by glutamate N-acetyltransferase / amino-acid N-acetyltransferase: argJ (M9980_03560).
* N-Acetyl-L-glutamate <=> N-Acetyl-L-glutamate 5-phosphate. ATP + N-Acetyl-L-glutamate <=> ADP + N-Acetyl-L-glutamate 5-phosphate (R02649, EC 2.7.2.8). Catalysed by acetylglutamate kinase: argB (M9980_10275).
* Uroporphyrinogen I <=> Coproporphyrinogen I. Uroporphyrinogen I <=> Coproporphyrinogen I + 4 CO2 (R04972, EC 4.1.1.37). Catalysed by uroporphyrinogen decarboxylase: hemE.
* Heme <=> Heme O. Heme + H2O + trans,trans-Farnesyl diphosphate <=> Heme O + Diphosphate (R07411, EC 2.5.1.141). Catalysed by heme o synthase: M9980_10435.
* Heme O <=> Heme A. Heme O + H2O + 2 Acceptor <=> Heme A + 2 Reduced acceptor (R07412, EC 1.17.99.9). Catalysed by heme a synthase: M9980_02040.
* 3-Phospho-D-glycerate <=> 3-Phospho-D-glyceroyl phosphate. ATP + 3-Phospho-D-glycerate <=> ADP + 3-Phospho-D-glyceroyl phosphate (R01512, EC 2.7.2.3). Catalysed by phosphoglycerate kinase: M9980_04890.
* 3-Phospho-D-glycerate <=> 3-Phosphonooxypyruvate. 3-Phospho-D-glycerate + NAD+ <=> 3-Phosphonooxypyruvate + NADH + H+ (R01513, EC 1.1.1.95). Catalysed by D-3-phosphoglycerate dehydrogenase / 2-oxoglutarate reductase: serA (M9980_10530).
* L-Serine <=> Pyruvate. L-Serine <=> Pyruvate + Ammonia (R00220, EC 4.3.1.17, 4.3.1.19). Catalysed by L-serine dehydratase: M9980_08285; threonine dehydratase: M9980_02405, M9980_06090.
* L-Serine <=> O-Phospho-L-serine. O-Phospho-L-serine + H2O <=> L-Serine + Orthophosphate (R00582, EC 3.1.3.3). Catalysed by phosphoserine phosphatase: serB (M9980_03190).
* O-Phospho-L-serine <=> 3-Phosphonooxypyruvate. O-Phospho-L-serine + 2-Oxoglutarate <=> 3-Phosphonooxypyruvate + L-Glutamate (R04173, EC 2.6.1.52). Catalysed by phosphoserine aminotransferase: M9980_10535.
* L-Cystathionine <=> L-Homocysteine. L-Cystathionine + H2O <=> L-Homocysteine + Ammonia + Pyruvate (R01286, EC 4.4.1.13). Catalysed by cysteine-S-conjugate beta-lyase: metC (M9980_00265).
* L-Homocysteine <=> L-Methionine. 5-Methyltetrahydrofolate + L-Homocysteine <=> Tetrahydrofolate + L-Methionine (R00946, EC 2.1.1.13). Catalysed by 5-methyltetrahydrofolate--homocysteine methyltransferase: M9980_13200, metH (M9980_13205).
* 2-(2'-Methylthio)ethylmalic acid <=> 3-(2'-Methylthio)ethylmalic acid (R08620, EC 4.2.1.170). Catalysed by 3-isopropylmalate/(R)-2-methylmalate dehydratase large subunit: leuC.
* 2-Oxo-5-methylthiopentanoic acid <=> Homomethionine. 2-Oxo-5-methylthiopentanoic acid + L-Amino acid <=> Homomethionine + 2-Oxo acid (R08622, EC 2.6.1.-). Catalysed by branched-chain amino acid aminotransferase: M9980_09325.
* 2-Phospho-D-glycerate <=> Phosphoenolpyruvate. 2-Phospho-D-glycerate <=> Phosphoenolpyruvate + H2O (R00658, EC 4.2.1.11). Catalysed by enolase 1/2/3: eno (M9980_06390).
* 2-Phospho-D-glycerate <=> 3-Phospho-D-glycerate (R01518, EC 5.4.2.11). Catalysed by 2,3-bisphosphoglycerate-dependent phosphoglycerate mutase: gpmA (M9980_02060).
* Ammonia <=> L-Glutamine. L-Glutamine + H2O <=> L-Glutamate + Ammonia (R00256, EC 3.5.1.2, 6.3.5.5). Catalysed by carbamoyl-phosphate synthase large subunit: carB; carbamoyl-phosphate synthase small subunit: carA; phosphoribosylformylglycinamidine synthase subunit PurQ / glutaminase: purQ (M9980_06690).
* L-Proline <=> (S)-1-Pyrroline-5-carboxylate. L-Proline + NAD+ <=> (S)-1-Pyrroline-5-carboxylate + NADH + H+ (R01248, EC 1.5.1.2). Catalysed by pyrroline-5-carboxylate reductase: M9980_09335.
* L-Proline <=> (S)-1-Pyrroline-5-carboxylate. L-Proline + NADP+ <=> (S)-1-Pyrroline-5-carboxylate + NADPH + H+ (R01251, EC 1.5.1.2). Catalysed by pyrroline-5-carboxylate reductase: M9980_09335.
* L-Proline <=> (S)-1-Pyrroline-5-carboxylate. L-Proline + Quinone <=> (S)-1-Pyrroline-5-carboxylate + Hydroquinone (R01253, EC 1.5.5.2). Catalysed by RHH-type transcriptional regulator, proline utilization regulon repressor / proline dehydrogenase / delta 1-pyrroline-5-carboxylate dehydrogenase: M9980_13360.
* ATP + Glycerol <=> ADP + sn-Glycerol 3-phosphate (R00847, EC 2.7.1.30). Catalysed by glycerol kinase: glpK (M9980_04840).
* Links D-Glyceraldehyde and D-Glycerate. D-Glyceraldehyde + NAD+ + H2O <=> D-Glycerate + NADH + H+ (R01752, EC 1.2.1.3). Catalysed by aldehyde dehydrogenase (NAD+): M9980_13445.
* CDP-diacylglycerol <=> Phosphatidylserine. CDP-diacylglycerol + L-Serine <=> CMP + Phosphatidylserine (R01800, EC 2.7.8.8). Catalysed by CDP-diacylglycerol---serine O-phosphatidyltransferase: M9980_05080.
* Phosphatidylserine <=> Phosphatidylethanolamine. Phosphatidylserine <=> Phosphatidylethanolamine + CO2 (R02055, EC 4.1.1.65). Catalysed by phosphatidylserine decarboxylase: M9980_05075.
* Phosphatidate <=> CDP-diacylglycerol. CTP + Phosphatidate <=> Diphosphate + CDP-diacylglycerol (R01799, EC 2.7.7.41). Catalysed by phosphatidate cytidylyltransferase: M9980_05120.
* Phosphatidate <=> 1-Acyl-sn-glycerol 3-phosphate. Phosphatidate + CoA <=> 1-Acyl-sn-glycerol 3-phosphate + Acyl-CoA (R02241, EC 2.3.1.51). Catalysed by 1-acyl-sn-glycerol-3-phosphate acyltransferase: M9980_11390, M9980_11700.
* Links Triacylglycerol and 1,2-Diacyl-sn-glycerol. Triacylglycerol + CoA <=> 1,2-Diacyl-sn-glycerol + Acyl-CoA (R02251, EC 2.3.1.20). Catalysed by wax synthase / diacylglycerol O-acyltransferase: M9980_08275.
* ADP <=> ATP. ATP + NDP <=> ADP + Nucleoside triphosphate (R00331, EC 2.7.4.6). Catalysed by nucleoside-diphosphate kinase: ndk (M9980_04570).
* L-Glutamate 5-semialdehyde <=> L-Glutamyl 5-phosphate. L-Glutamate 5-semialdehyde + Orthophosphate + NADP+ <=> L-Glutamyl 5-phosphate + NADPH + H+ (R03313, EC 1.2.1.41). Catalysed by glutamate-5-semialdehyde dehydrogenase: M9980_11670.
* N-Acetyl-L-glutamate 5-semialdehyde <=> N-Acetyl-L-glutamate 5-phosphate. N-Acetyl-L-glutamate 5-semialdehyde + Orthophosphate + NADP+ <=> N-Acetyl-L-glutamate 5-phosphate + NADPH + H+ (R03443, EC 1.2.1.38). Catalysed by N-acetyl-gamma-glutamyl-phosphate reductase: argC (M9980_04280).
* L-Ornithine <=> Putrescine. L-Ornithine <=> Putrescine + CO2 (R00670, EC 4.1.1.17). Catalysed by ornithine decarboxylase: M9980_06095.
* sn-Glycerol 3-phosphate <=> Glycerone phosphate. sn-Glycerol 3-phosphate + NAD+ <=> Glycerone phosphate + NADH + H+ (R00842, EC 1.1.1.94). Catalysed by glycerol-3-phosphate dehydrogenase (NAD(P)+): M9980_00335.
* sn-Glycerol 3-phosphate <=> Glycerone phosphate. sn-Glycerol 3-phosphate + NADP+ <=> Glycerone phosphate + NADPH + H+ (R00844, EC 1.1.1.94). Catalysed by glycerol-3-phosphate dehydrogenase (NAD(P)+): M9980_00335.
* sn-Glycerol 3-phosphate <=> Glycerone phosphate. sn-Glycerol 3-phosphate + FAD <=> Glycerone phosphate + FADH2 (R00848, EC 1.1.5.3). Catalysed by glycerol-3-phosphate dehydrogenase: glpD (M9980_12825).
* sn-Glycerol 3-phosphate <=> 1-Acyl-sn-glycerol 3-phosphate. Acyl phosphate + sn-Glycerol 3-phosphate <=> 1-Acyl-sn-glycerol 3-phosphate + Orthophosphate (R12241, EC 2.3.1.275). Catalysed by acyl phosphate:glycerol-3-phosphate acyltransferase: plsY (M9980_10165).
* D-Ribulose 5-phosphate <=> D-Xylulose 5-phosphate (R01529, EC 5.1.3.1). Catalysed by ribulose-phosphate 3-epimerase: rpe (M9980_00360).
* 2-Polyprenyl-6-methoxyphenol <=> 2-Polyprenyl-6-methoxy-1,4-benzoquinone. 2-Polyprenyl-6-methoxyphenol + Oxygen <=> 2-Polyprenyl-6-methoxy-1,4-benzoquinone + H2O (R08773, EC 1.14.13.-). Catalysed by 2-octaprenyl-6-methoxyphenol hydroxylase: M9980_12225.
* 2-Polyprenyl-6-methoxy-1,4-benzoquinone <=> 2-Polyprenyl-3-methyl-6-methoxy-1,4-benzoquinone. 2-Polyprenyl-6-methoxy-1,4-benzoquinone + S-Adenosyl-L-methionine <=> 2-Polyprenyl-3-methyl-6-methoxy-1,4-benzoquinone + S-Adenosyl-L-homocysteine (R08774). Catalysed by demethylmenaquinone methyltransferase / 2-methoxy-6-polyprenyl-1,4-benzoquinol methylase: M9980_07460.
* 2-Polyprenyl-3-methyl-6-methoxy-1,4-benzoquinone <=> 2-Polyprenyl-3-methyl-5-hydroxy-6-methoxy-1,4-benzoquinone. 2-Polyprenyl-3-methyl-6-methoxy-1,4-benzoquinone + Reduced acceptor + Oxygen <=> 2-Polyprenyl-3-methyl-5-hydroxy-6-methoxy-1,4-benzoquinone + Acceptor + H2O (R08775, EC 1.14.13.-). Catalysed by 3-demethoxyubiquinol 3-hydroxylase: M9980_11625.
* D-Fructose 1,6-bisphosphate <=> Glycerone phosphate + D-Glyceraldehyde 3-phosphate (R01068, EC 4.1.2.13). Catalysed by fructose-bisphosphate aldolase, class I: M9980_04895.
* D-Glyceraldehyde 3-phosphate <=> Glycerone phosphate (R01015, EC 5.3.1.1). Catalysed by triosephosphate isomerase (TIM): tpiA (M9980_03890).
* D-Glyceraldehyde 3-phosphate <=> 3-Phospho-D-glyceroyl phosphate. D-Glyceraldehyde 3-phosphate + Orthophosphate + NAD+ <=> 3-Phospho-D-glyceroyl phosphate + NADH + H+ (R01061, EC 1.2.1.12). Catalysed by glyceraldehyde 3-phosphate dehydrogenase (phosphorylating): gap (M9980_04880).
* D-Glyceraldehyde 3-phosphate + D-Fructose 6-phosphate <=> D-Erythrose 4-phosphate + D-Xylulose 5-phosphate. D-Fructose 6-phosphate + D-Glyceraldehyde 3-phosphate <=> D-Erythrose 4-phosphate + D-Xylulose 5-phosphate (R01067, EC 2.2.1.1). Catalysed by transketolase: tkt (M9980_04875).
* D-Glyceraldehyde 3-phosphate + Sedoheptulose 7-phosphate <=> D-Xylulose 5-phosphate + D-Ribose 5-phosphate. Sedoheptulose 7-phosphate + D-Glyceraldehyde 3-phosphate <=> D-Ribose 5-phosphate + D-Xylulose 5-phosphate (R01641, EC 2.2.1.1). Catalysed by transketolase: tkt.
* D-Ribose 5-phosphate <=> 5-Phospho-alpha-D-ribose 1-diphosphate. ATP + D-Ribose 5-phosphate <=> AMP + 5-Phospho-alpha-D-ribose 1-diphosphate (R01049, EC 2.7.6.1). Catalysed by ribose-phosphate pyrophosphokinase: M9980_11820.
* D-Ribose 5-phosphate <=> D-Ribulose 5-phosphate (R01056, EC 5.3.1.6). Catalysed by ribose 5-phosphate isomerase B: rpiB (M9980_09120).
* D-Glyceraldehyde 3-phosphate + Sedoheptulose 7-phosphate <=> D-Erythrose 4-phosphate + D-Fructose 6-phosphate. Sedoheptulose 7-phosphate + D-Glyceraldehyde 3-phosphate <=> D-Erythrose 4-phosphate + D-Fructose 6-phosphate (R08575, EC 2.2.1.2). Catalysed by transaldolase: fsa (M9980_09230).
* D-Fructose 6-phosphate <=> D-Fructose 1,6-bisphosphate. D-Fructose 1,6-bisphosphate + H2O <=> D-Fructose 6-phosphate + Orthophosphate (R00762, EC 3.1.3.11). Catalysed by fructose-1,6-bisphosphatase II / sedoheptulose-1,7-bisphosphatase: glpX (M9980_12705).
* 2-Oxoadipate <=> Glutaryl-CoA. 2-Oxoadipate + CoA + NAD+ <=> Glutaryl-CoA + CO2 + NADH + H+ (R01933, EC 1.2.1.-). Catalysed by dihydrolipoyl dehydrogenase: lpdA; 2-oxoglutarate dehydrogenase E2 component (dihydrolipoamide succinyltransferase): odhB.
* Glutaryl-CoA <=> Crotonoyl-CoA. Glutaryl-CoA + Electron-transferring flavoprotein <=> Crotonoyl-CoA + Reduced electron-transferring flavoprotein + CO2 (R02488, EC 1.3.8.6). Catalysed by glutaryl-CoA dehydrogenase: M9980_00310.
* Indole <=> L-Tryptophan. L-Serine + Indole <=> L-Tryptophan + H2O (R00674, EC 4.2.1.20). Catalysed by tryptophan synthase alpha chain: trpA; tryptophan synthase beta chain: trpB.
* Agmatine <=> N-Carbamoylputrescine. Agmatine + H2O <=> N-Carbamoylputrescine + Ammonia (R01416, EC 3.5.3.12). Catalysed by agmatine deiminase: M9980_09090.
* Propanoyl-CoA <=> (S)-Methylmalonyl-CoA. ATP + Propanoyl-CoA + HCO3- <=> ADP + Orthophosphate + (S)-Methylmalonyl-CoA (R01859, EC 6.4.1.3). Catalysed by propionyl-CoA carboxylase alpha subunit: M9980_02325; propionyl-CoA carboxylase beta subunit: M9980_02300.
* Prephenate <=> 3-(4-Hydroxyphenyl)pyruvate. Prephenate + NAD+ <=> 3-(4-Hydroxyphenyl)pyruvate + CO2 + NADH + H+ (R01728, EC 1.3.1.12). Catalysed by cyclohexadieny/prephenate dehydrogenase: M9980_11705.
* Isocitrate <=> Oxalosuccinate. Isocitrate + NADP+ <=> Oxalosuccinate + NADPH + H+ (R01899, EC 1.1.1.42). Catalysed by isocitrate dehydrogenase: M9980_05070.
* Oxalosuccinate <=> 2-Oxoglutarate. Oxalosuccinate <=> 2-Oxoglutarate + CO2 (R00268, EC 1.1.1.42). Catalysed by isocitrate dehydrogenase: M9980_05070.
* (S)-Malate <=> Fumarate. (S)-Malate <=> Fumarate + H2O (R01082, EC 4.2.1.2). Catalysed by fumarate hydratase, class I: M9980_11570; fumarate hydratase, class II: fumC (M9980_09445).
* alpha-D-Glucose 6-phosphate <=> beta-D-Glucose 6-phosphate (R02739, EC 5.3.1.9). Catalysed by glucose-6-phosphate isomerase: pgi (M9980_12280).
* beta-D-Glucose 6-phosphate <=> D-Glucono-1,5-lactone 6-phosphate. beta-D-Glucose 6-phosphate + NADP+ <=> D-Glucono-1,5-lactone 6-phosphate + NADPH + H+ (R02736, EC 1.1.1.363, 1.1.1.49). Catalysed by glucose-6-phosphate 1-dehydrogenase: zwf (M9980_04275).
* D-Glucono-1,5-lactone 6-phosphate <=> 6-Phospho-D-gluconate. D-Glucono-1,5-lactone 6-phosphate + H2O <=> 6-Phospho-D-gluconate (R02035, EC 3.1.1.31). Catalysed by 6-phosphogluconolactonase: pgl (M9980_04270).
* beta-D-Glucose 6-phosphate <=> D-Glucono-1,5-lactone 6-phosphate. beta-D-Glucose 6-phosphate + NAD+ <=> D-Glucono-1,5-lactone 6-phosphate + NADH + H+ (R10907, EC 1.1.1.363). Catalysed by glucose-6-phosphate 1-dehydrogenase: zwf.
* alpha-D-Glucose 6-phosphate <=> beta-D-Fructose 6-phosphate (R02740, EC 5.3.1.9). Catalysed by glucose-6-phosphate isomerase: pgi.
* alpha-D-Glucose 6-phosphate <=> D-Fructose 6-phosphate (R13199, EC 5.3.1.9). Catalysed by glucose-6-phosphate isomerase: pgi.
* D-Glucose 6-phosphate <=> D-Glucose. ATP + D-Glucose <=> ADP + D-Glucose 6-phosphate (R00299, EC 2.7.1.2). Catalysed by glucokinase: glk (M9980_04260).
* D-Glucose 6-phosphate <=> D-Fructose 6-phosphate (R00771, EC 5.3.1.9). Catalysed by glucose-6-phosphate isomerase: pgi.
* D-Glucose 6-phosphate <=> 1D-myo-Inositol 3-phosphate (R07324, EC 5.5.1.4). Catalysed by myo-inositol-1-phosphate synthase: M9980_08400.
* 1D-myo-Inositol 3-phosphate <=> myo-Inositol. 1D-myo-Inositol 3-phosphate + H2O <=> myo-Inositol + Orthophosphate (R01187, EC 3.1.3.25). Catalysed by myo-inositol-1(or 4)-monophosphatase: M9980_04925, M9980_08425.
* L-Homoserine <=> O-Succinyl-L-homoserine. Succinyl-CoA + L-Homoserine <=> CoA + O-Succinyl-L-homoserine (R01777, EC 2.3.1.46). Catalysed by homoserine O-acetyltransferase/O-succinyltransferase: M9980_11720.
* Succinate <=> Succinyl-CoA. ATP + Succinate + CoA <=> ADP + Orthophosphate + Succinyl-CoA (R00405, EC 6.2.1.5). Catalysed by succinyl-CoA synthetase alpha subunit: sucD (M9980_00530); succinyl-CoA synthetase beta subunit: sucC (M9980_11845).
* Succinate <=> Fumarate. Quinone + Succinate <=> Hydroquinone + Fumarate (R02164, EC 1.3.5.1). Catalysed by succinate dehydrogenase flavoprotein subunit: sdhA (M9980_00435); succinate dehydrogenase iron-sulfur subunit: M9980_00505; succinate dehydrogenase cytochrome b subunit: sdhC (M9980_00445); succinate dehydrogenase membrane anchor subunit: sdhD (M9980_00440).
* L-Threonine <=> Glycine. L-Threonine <=> Glycine + Acetaldehyde (R00751, EC 4.1.2.48). Catalysed by threonine aldolase: M9980_10345.
* L-Threonine <=> 2-Oxobutanoate. L-Threonine <=> 2-Oxobutanoate + Ammonia (R00996, EC 4.3.1.19). Catalysed by threonine dehydratase: M9980_02405, M9980_06090.
* Links Echinenone and 3'-Hydroxyechinenone. Echinenone + 2 Reduced ferredoxin + H+ + Oxygen <=> 3'-Hydroxyechinenone + 2 Oxidized ferredoxin + H2O (R07561, EC 1.14.15.24). Catalysed by beta-carotene 3-hydroxylase: M9980_11840.
* Links 3'-Hydroxyechinenone and Adonixanthin. 3'-Hydroxyechinenone + 2 Reduced ferredoxin + H+ + Oxygen <=> Adonixanthin + 2 Oxidized ferredoxin + H2O (R07569, EC 1.14.15.24). Catalysed by beta-carotene 3-hydroxylase: M9980_11840.
* Echinenone <=> 3-Hydroxyechinenone. Echinenone + 2 Reduced ferredoxin + H+ + Oxygen <=> 3-Hydroxyechinenone + 2 Oxidized ferredoxin + H2O (R07562, EC 1.14.15.24). Catalysed by beta-carotene 3-hydroxylase: M9980_11840.
* 3-Hydroxyechinenone <=> Adonixanthin. 3-Hydroxyechinenone + 2 Reduced ferredoxin + H+ + Oxygen <=> Adonixanthin + 2 Oxidized ferredoxin + H2O (R07570, EC 1.14.15.24). Catalysed by beta-carotene 3-hydroxylase: M9980_11840.
* Penicillin <=> Penicilloic acid. Penicillin + H2O <=> Penicilloic acid (R06363, EC 3.5.2.6). Catalysed by beta-lactamase class A: bla (M9980_00030), M9980_00395, bla (M9980_09145).
* Fe-coproporphyrin III <=> Coproporphyrin III. Fe-coproporphyrin III + 2 H+ <=> Coproporphyrin III + Fe2+ (R11329, EC 4.99.1.9). Catalysed by protoporphyrin/coproporphyrin ferrochelatase: hemH.
* Aminofructose 6-phosphate <=> Iminoerythrose 4-phosphate. Aminofructose 6-phosphate + D-Ribose 5-phosphate <=> Iminoerythrose 4-phosphate + Sedoheptulose 7-phosphate (R06590, EC 2.2.1.1). Catalysed by transketolase: tkt.
* AMP <=> ADP. ATP + AMP <=> 2 ADP (R00127, EC 2.7.4.3). Catalysed by adenylate kinase: M9980_02650.
* IMP <=> 1-(5'-Phosphoribosyl)-5-formamido-4-imidazolecarboxamide. IMP + H2O <=> 1-(5'-Phosphoribosyl)-5-formamido-4-imidazolecarboxamide (R01127, EC 3.5.4.10). Catalysed by phosphoribosylaminoimidazolecarboxamide formyltransferase / IMP cyclohydrolase: purH (M9980_00370).
* IMP <=> Xanthosine 5'-phosphate. IMP + NAD+ + H2O <=> Xanthosine 5'-phosphate + NADH + H+ (R01130, EC 1.1.1.205). Catalysed by IMP dehydrogenase: guaB (M9980_04525).
* Xanthosine 5'-phosphate <=> Xanthosine. Xanthosine 5'-phosphate + H2O <=> Xanthosine + Orthophosphate (R02719, EC 3.1.3.5). Catalysed by 5'/3'-nucleotidase: surE (M9980_03935).
* L-Asparagine <=> L-Aspartate. L-Asparagine + H2O <=> L-Aspartate + Ammonia (R00485, EC 3.5.1.1). Catalysed by L-asparaginase / beta-aspartyl-peptidase: M9980_08525.
* Sulfate <=> Adenylyl sulfate. ATP + Sulfate <=> Diphosphate + Adenylyl sulfate (R00529, EC 2.7.7.4). Catalysed by bifunctional enzyme CysN/CysC: cysN (M9980_07005); sulfate adenylyltransferase subunit 2: cysD (M9980_07010).
* L-Asparagine <=> L-Aspartate. ATP + L-Aspartate + L-Glutamine + H2O <=> AMP + Diphosphate + L-Asparagine + L-Glutamate (R00578, EC 6.3.5.4). Catalysed by asparagine synthase (glutamine-hydrolysing): M9980_06115, asnB (M9980_07610), M9980_08655, M9980_12405.
* Ethanol <=> Acetaldehyde. Ethanol + NAD+ <=> Acetaldehyde + NADH + H+ (R00754, EC 1.1.1.1). Catalysed by S-(hydroxymethyl)glutathione dehydrogenase / alcohol dehydrogenase: M9980_04775, M9980_08725.
* 5-Phosphoribosylamine <=> 5-Phospho-alpha-D-ribose 1-diphosphate. 5-Phosphoribosylamine + Diphosphate + L-Glutamate <=> L-Glutamine + 5-Phospho-alpha-D-ribose 1-diphosphate + H2O (R01072, EC 2.4.2.14). Catalysed by amidophosphoribosyltransferase: purF (M9980_06540).
* L-Leucine <=> 4-Methyl-2-oxopentanoate. L-Leucine + H2O + NAD+ <=> 4-Methyl-2-oxopentanoate + Ammonia + NADH + H+ (R01088, EC 1.4.1.9). Catalysed by leucine dehydrogenase: M9980_03355.
* L-Leucine <=> 4-Methyl-2-oxopentanoate. L-Leucine + 2-Oxoglutarate <=> 4-Methyl-2-oxopentanoate + L-Glutamate (R01090, EC 2.6.1.42). Catalysed by branched-chain amino acid aminotransferase: M9980_09325.
* Butanoyl-CoA <=> Crotonoyl-CoA. Butanoyl-CoA + FAD <=> FADH2 + Crotonoyl-CoA (R01175, EC 1.3.8.7). Catalysed by acyl-CoA dehydrogenase: M9980_04770.
* beta-D-Glucose <=> beta-D-Glucose 6-phosphate. ATP + beta-D-Glucose <=> ADP + beta-D-Glucose 6-phosphate (R01600, EC 2.7.1.2). Catalysed by glucokinase: glk.
* Apo-[acyl-carrier protein] <=> Acyl-carrier protein. CoA + Apo-[acyl-carrier protein] <=> Adenosine 3',5'-bisphosphate + Acyl-carrier protein (R01625, EC 2.7.8.7). Catalysed by holo-[acyl-carrier protein] synthase: acpS (M9980_10410).
* alpha-D-Glucose <=> alpha-D-Glucose 6-phosphate. ATP + alpha-D-Glucose <=> ADP + alpha-D-Glucose 6-phosphate (R01786, EC 2.7.1.2). Catalysed by glucokinase: glk.
* N-Acetylornithine <=> N-Acetyl-L-glutamate 5-semialdehyde. N-Acetylornithine + 2-Oxoglutarate <=> N-Acetyl-L-glutamate 5-semialdehyde + L-Glutamate (R02283, EC 2.6.1.11). Catalysed by acetylornithine/N-succinyldiaminopimelate aminotransferase: M9980_08635.
* Prunasin <=> Mandelonitrile. Prunasin + H2O <=> Mandelonitrile + D-Glucose (R02558, EC 3.2.1.21). Catalysed by beta-glucosidase: bglX; beta-glucosidase: M9980_13260.
* Long-chain alcohol <=> Wax ester. Long-chain acyl-CoA + Long-chain alcohol <=> CoA + Wax ester (R13459, EC 2.3.1.75). Catalysed by wax synthase / diacylglycerol O-acyltransferase: M9980_08275.
* Prunasin <=> Amygdalin. Prunasin + D-Glucose <=> Amygdalin + H2O (R02985, EC 3.2.1.21). Catalysed by beta-glucosidase: bglX; beta-glucosidase: M9980_13260.
* (S)-3-Hydroxybutanoyl-CoA <=> Crotonoyl-CoA. (S)-3-Hydroxybutanoyl-CoA <=> Crotonoyl-CoA + H2O (R03026, EC 4.2.1.17). Catalysed by enoyl-CoA hydratase: M9980_02360.
* (S)-2-Methylbutanoyl-CoA <=> 2-Methylbut-2-enoyl-CoA. (S)-2-Methylbutanoyl-CoA + Acceptor <=> 2-Methylbut-2-enoyl-CoA + Reduced acceptor (R03172, EC 1.3.8.7). Catalysed by acyl-CoA dehydrogenase: M9980_04770.
* Links (S)-2-Methylbutanoyl-CoA and CoA. (S)-2-Methylbutanoyl-CoA + Enzyme N6-(dihydrolipoyl)lysine <=> CoA + [Dihydrolipoyllysine-residue (2-methylpropanoyl)transferase] S-(2-methylbutanoyl)dihydrolipoyllysine (R03174, EC 2.3.1.168). Catalysed by 2-oxoisovalerate dehydrogenase E2 component (dihydrolipoyl transacylase): M9980_14170.
* 5-Phosphoribosylamine <=> 5'-Phosphoribosylglycinamide. ATP + 5-Phosphoribosylamine + Glycine <=> ADP + Orthophosphate + 5'-Phosphoribosylglycinamide (R04144, EC 6.3.4.13). Catalysed by phosphoribosylamine---glycine ligase: purD (M9980_12540).
* 5'-Phosphoribosylglycinamide <=> 5'-Phosphoribosyl-N-formylglycinamide. 10-Formyltetrahydrofolate + 5'-Phosphoribosylglycinamide <=> Tetrahydrofolate + 5'-Phosphoribosyl-N-formylglycinamide (R04325, EC 2.1.2.2). Catalysed by phosphoribosylglycinamide formyltransferase 1: purN (M9980_04585).
* 5'-Phosphoribosyl-N-formylglycinamide <=> 2-(Formamido)-N1-(5'-phosphoribosyl)acetamidine. ATP + 5'-Phosphoribosyl-N-formylglycinamide + L-Glutamine + H2O <=> ADP + Orthophosphate + 2-(Formamido)-N1-(5'-phosphoribosyl)acetamidine + L-Glutamate (R04463, EC 6.3.5.3). Catalysed by phosphoribosylformylglycinamidine synthase subunit PurS: purS (M9980_06685); phosphoribosylformylglycinamidine synthase subunit PurQ / glutaminase: purQ; phosphoribosylformylglycinamidine synthase subunit PurL: purL (M9980_07415).
* 2-(Formamido)-N1-(5'-phosphoribosyl)acetamidine <=> Aminoimidazole ribotide. ATP + 2-(Formamido)-N1-(5'-phosphoribosyl)acetamidine <=> ADP + Orthophosphate + Aminoimidazole ribotide (R04208, EC 6.3.3.1). Catalysed by phosphoribosylformylglycinamidine cyclo-ligase: purM (M9980_06455).
* Aminoimidazole ribotide <=> 5-Carboxyamino-1-(5-phospho-D-ribosyl)imidazole. ATP + Aminoimidazole ribotide + HCO3- <=> ADP + Orthophosphate + 5-Carboxyamino-1-(5-phospho-D-ribosyl)imidazole (R07404, EC 6.3.4.18). Catalysed by 5-(carboxyamino)imidazole ribonucleotide synthase: M9980_12590.
* 5-Carboxyamino-1-(5-phospho-D-ribosyl)imidazole <=> 1-(5-Phospho-D-ribosyl)-5-amino-4-imidazolecarboxylate (R07405, EC 5.4.99.18). Catalysed by 5-(carboxyamino)imidazole ribonucleotide mutase: purE (M9980_12595).
* 1-(5-Phospho-D-ribosyl)-5-amino-4-imidazolecarboxylate <=> 1-(5'-Phosphoribosyl)-5-amino-4-(N-succinocarboxamide)-imidazole. ATP + 1-(5-Phospho-D-ribosyl)-5-amino-4-imidazolecarboxylate + L-Aspartate <=> ADP + Orthophosphate + 1-(5'-Phosphoribosyl)-5-amino-4-(N-succinocarboxamide)-imidazole (R04591, EC 6.3.2.6). Catalysed by phosphoribosylaminoimidazole-succinocarboxamide synthase: M9980_06670.
* 1-(5'-Phosphoribosyl)-5-amino-4-(N-succinocarboxamide)-imidazole <=> 1-(5'-Phosphoribosyl)-5-amino-4-imidazolecarboxamide. 1-(5'-Phosphoribosyl)-5-amino-4-(N-succinocarboxamide)-imidazole <=> Fumarate + 1-(5'-Phosphoribosyl)-5-amino-4-imidazolecarboxamide (R04559, EC 4.3.2.2). Catalysed by adenylosuccinate lyase: purB (M9980_10125).
* 1-(5'-Phosphoribosyl)-5-amino-4-imidazolecarboxamide <=> 1-(5'-Phosphoribosyl)-5-formamido-4-imidazolecarboxamide. 10-Formyltetrahydrofolate + 1-(5'-Phosphoribosyl)-5-amino-4-imidazolecarboxamide <=> Tetrahydrofolate + 1-(5'-Phosphoribosyl)-5-formamido-4-imidazolecarboxamide (R04560, EC 2.1.2.3). Catalysed by phosphoribosylaminoimidazolecarboxamide formyltransferase / IMP cyclohydrolase: purH.
* (2S,3S)-3-Hydroxy-2-methylbutanoyl-CoA <=> 2-Methylbut-2-enoyl-CoA. (2S,3S)-3-Hydroxy-2-methylbutanoyl-CoA <=> 2-Methylbut-2-enoyl-CoA + H2O (R04204, EC 4.2.1.17). Catalysed by enoyl-CoA hydratase: M9980_02360.
* 2-Octaprenyl-6-methoxy-1,4-benzoquinone <=> 2-Octaprenyl-3-methyl-6-methoxy-1,4-benzoquinone. 2-Octaprenyl-6-methoxy-1,4-benzoquinone + S-Adenosyl-L-methionine <=> 2-Octaprenyl-3-methyl-6-methoxy-1,4-benzoquinone + S-Adenosyl-L-homocysteine (R04990). Catalysed by demethylmenaquinone methyltransferase / 2-methoxy-6-polyprenyl-1,4-benzoquinol methylase: M9980_07460.
* Ethanol <=> Acetaldehyde. Ethanol + 2 Ferricytochrome c <=> 2 Ferrocytochrome c + Acetaldehyde + 2 H+ (R05198, EC 1.1.2.8). Catalysed by alcohol dehydrogenase (cytochrome c): M9980_03740.
* 2-Octaprenyl-3-methyl-5-hydroxy-6-methoxy-1,4-benzoquinone <=> Ubiquinone-8. 2-Octaprenyl-3-methyl-5-hydroxy-6-methoxy-1,4-benzoquinone + S-Adenosyl-L-methionine <=> Ubiquinone-8 + S-Adenosyl-L-homocysteine (R05614, EC 2.1.1.64). Catalysed by 2-polyprenyl-6-hydroxyphenyl methylase / 3-demethylubiquinone-9 3-methyltransferase: ubiG.
* UDP-glucose <=> D-Glucose 1-phosphate. UTP + D-Glucose 1-phosphate <=> Diphosphate + UDP-glucose (R00289, EC 2.7.7.9). Catalysed by UTP--glucose-1-phosphate uridylyltransferase: galU (M9980_07510).
* D-Fructose <=> D-Fructose 6-phosphate. ATP + D-Fructose <=> ADP + D-Fructose 6-phosphate (R00760, EC 2.7.1.4). Catalysed by fructokinase: M9980_10730.
* Sucrose <=> D-Fructose. Sucrose + H2O <=> D-Fructose + D-Glucose (R00801, EC 3.2.1.20). Catalysed by alpha-glucosidase: M9980_02900, M9980_02905.
* (S)-3-Methyl-2-oxopentanoic acid + Enzyme N6-(lipoyl)lysine <=> [Dihydrolipoyllysine-residue (2-methylpropanoyl)transferase] S-(2-methylbutanoyl)dihydrolipoyllysine + CO2 (R04225, EC 1.2.4.4). Catalysed by 2-oxoisovalerate dehydrogenase E1 component subunit alpha: M9980_14160; 2-oxoisovalerate dehydrogenase E1 component subunit beta: M9980_14165; 2-oxoisovalerate dehydrogenase E1 component: M9980_10145.
* Prephytoene diphosphate <=> all-trans-Phytoene + Diphosphate (R07270, EC 2.5.1.32). Catalysed by 15-cis-phytoene synthase: M9980_12950.
* Enzyme N6-(dihydrolipoyl)lysine + NAD+ <=> Enzyme N6-(lipoyl)lysine + NADH + H+ (R07618, EC 1.8.1.4). Catalysed by dihydrolipoyl dehydrogenase: lpdA.

Other genes on the map:
* ppdK (M9980_01735): pyruvate, phosphate dikinase [K01006; EC 2.7.9.1]
* plsX (M9980_11920): phosphate acyltransferase PlsX [K03621; EC 2.3.1.274]
* aguB (M9980_09070): N-carbamoylputrescine amidase [K12251; EC 3.5.1.53]

Modules complete in this genome:
* Valine/isoleucine biosynthesis, pyruvate => valine / 2-oxobutanoate => isoleucine (M00019)
* Cysteine biosynthesis, serine => cysteine (M00021)
* Shikimate pathway, phosphoenolpyruvate + erythrose-4P => chorismate (M00022)
* Tryptophan biosynthesis, chorismate => tryptophan (M00023)
* Histidine biosynthesis, PRPP => histidine (M00026)
* Glyoxylate cycle (M00012)
* Threonine biosynthesis, aspartate => homoserine => threonine (M00018)
* Lycopene biosynthesis, geranylgeranyl-PP => lycopene (M00097)
* Leucine biosynthesis, 2-oxoisovalerate => 2-oxoisocaproate (M00432)
* Zeaxanthin biosynthesis, lycopene => beta-carotene => zeaxanthin (M01045)

Related pathways:
* Glycolysis / Gluconeogenesis; Citrate cycle (TCA cycle); Pentose phosphate pathway; Ascorbate and aldarate metabolism; Ubiquinone and other terpenoid-quinone biosynthesis; Arginine biosynthesis; Purine metabolism; Alanine, aspartate and glutamate metabolism; Glycine, serine and threonine metabolism; Monobactam biosynthesis; Cysteine and methionine metabolism; Valine, leucine and isoleucine degradation; Valine, leucine and isoleucine biosynthesis; Lysine biosynthesis; Carbapenem biosynthesis; Histidine metabolism; Tryptophan metabolism; Phenylalanine, tyrosine and tryptophan biosynthesis; Novobiocin biosynthesis; Cyanoamino acid metabolism; Starch and sucrose metabolism; Streptomycin biosynthesis; Glycerophospholipid metabolism; Glyoxylate and dicarboxylate metabolism; Butanoate metabolism; Riboflavin metabolism; Pantothenate and CoA biosynthesis; Porphyrin metabolism; Terpenoid backbone biosynthesis; Carotenoid biosynthesis; Biosynthesis of various plant secondary metabolites
